A KEGG organism pathway
Organism: Staphylococcus aureus M1 (MRSA) (Prokaryotes > Bacteria > Bacilli > Staphylococcus)
Genes are placed on KEGG's reference pathway by orthology. The organism may not use every step.

Reaction sequence 1
1) D-Ribulose 5-phosphate + Formaldehyde <=> D-arabino-Hex-3-ulose 6-phosphate (R05338, EC 4.1.2.43). Catalysed by 3-hexulose-6-phosphate synthase: BN843_5640.
2) D-arabino-Hex-3-ulose 6-phosphate <=> D-Fructose 6-phosphate (R05339, EC 5.3.1.27). Catalysed by 6-phospho-3-hexuloisomerase: BN843_5650.
3) D-Fructose 6-phosphate => D-Fructose 1,6-bisphosphate. ATP + D-Fructose 6-phosphate <=> ADP + D-Fructose 1,6-bisphosphate (R00756, EC 2.7.1.11). Catalysed by 6-phosphofructokinase 1: BN843_17020.
4) D-Fructose 1,6-bisphosphate <=> D-Glyceraldehyde 3-phosphate. D-Fructose 1,6-bisphosphate <=> Glycerone phosphate + D-Glyceraldehyde 3-phosphate (R01068, EC 4.1.2.13). Catalysed by fructose-bisphosphate aldolase, class I: BN843_26420; fructose-bisphosphate aldolase, class II: BN843_21620.

Further reactions
* Glycine => L-Serine. 5,10-Methylenetetrahydrofolate + Glycine + H2O <=> Tetrahydrofolate + L-Serine (R00945, EC 2.1.2.1). Catalysed by glycine hydroxymethyltransferase: BN843_21500.
* 2-Phospho-D-glycerate <=> Phosphoenolpyruvate. 2-Phospho-D-glycerate <=> Phosphoenolpyruvate + H2O (R00658, EC 4.2.1.11). Catalysed by enolase 1/2/3: BN843_7770.
* Acetate <=> Acetyl phosphate. ATP + Acetate <=> ADP + Acetyl phosphate (R00315, EC 2.7.2.1). Catalysed by acetate kinase: BN843_17140.
* Acetyl phosphate <=> Acetyl-CoA. Acetyl-CoA + Orthophosphate <=> CoA + Acetyl phosphate (R00230, EC 2.3.1.8). Catalysed by phosphate acetyltransferase: BN843_5810.
* Acetate <=> Acetyl-CoA. ATP + Acetate + CoA <=> AMP + Diphosphate + Acetyl-CoA (R00235, EC 6.2.1.1). Catalysed by acetyl-CoA synthetase: BN843_17360, BN843_26440.
* D-Fructose 1,6-bisphosphate => D-Fructose 6-phosphate. D-Fructose 1,6-bisphosphate + H2O <=> D-Fructose 6-phosphate + Orthophosphate (R00762, EC 3.1.3.11). Catalysed by fructose-1,6-bisphosphatase III: BN843_25520.
* 3-Phospho-D-glycerate => 3-Phosphonooxypyruvate. 3-Phospho-D-glycerate + NAD+ <=> 3-Phosphonooxypyruvate + NADH + H+ (R01513, EC 1.1.1.95). Catalysed by D-3-phosphoglycerate dehydrogenase / 2-oxoglutarate reductase: BN843_17270.
* L-Serine => 5,10-Methylenetetrahydromethanopterin. L-Serine + 5,6,7,8-Tetrahydromethanopterin <=> 5,10-Methylenetetrahydromethanopterin + Glycine + H2O (R09099, EC 2.1.2.1). Catalysed by glycine hydroxymethyltransferase: BN843_21500.
* 2-Phospho-D-glycerate <=> 3-Phospho-D-glycerate (R01518, EC 5.4.2.11, 5.4.2.12). Catalysed by 2,3-bisphosphoglycerate-dependent phosphoglycerate mutase: BN843_24570, BN843_3820; 2,3-bisphosphoglycerate-independent phosphoglycerate mutase: BN843_7760.
* Formate => CO2. Formate + NAD+ <=> H+ + CO2 + NADH (R00519, EC 1.17.1.9). Catalysed by formate dehydrogenase: BN843_1820; formate dehydrogenase major subunit: BN843_23460.

The pathway described above: Methane metabolism - Staphylococcus aureus M1 (MRSA)
KEGG pathway saum00680
Class: Metabolism > Energy metabolism

Methane is metabolized principally by methanotrophs and methanogens in the global carbon cycle. Methanotrophs consume methane as the only source of carbon, while methanogens produce methane as a metabolic byproduct. Methylotrophs, which are microorganisms that can obtain energy for growth by oxidizing one-carbon compounds, such as methanol and methane, are situated between methanotrophs and methanogens. Methanogens can obtain energy for growth by converting a limited number of substrates to methane under anaerobic conditions. Three types of methanogenic pathways are known: CO2 to methane, methanol to methane, and acetate to methane. Methanogens use 2-mercaptoethanesulfonate (CoM; coenzyme M) as the terminal methyl carrier in methanogenesis and have four enzymes for CoM biosynthesis. Coenzyme B-Coenzyme M heterodisulfide reductase (Hdr), requiring for the final reaction steps of methanogenic pathway, is divided into two types: cytoplasmic HdrABC in most methanogens and membrane-bound HdrED in Methanosarcina species. In methanotrophs and methyltrophs methane is oxidized to form formaldehyde, which is at the diverging point for further oxidation to CO2 for energy source and assimilation for biosynthesis. There are three pathways that convert formaldehyde to C2 or C3 compounds: serine pathway, ribulose monophosphate pathway, and xylulose monophosphate pathway. The first two pathways are found in prokaryotes and the third is found in yeast. As a special case of methylotrophs, various amines can be used as carbon sources in trimethylamine metabolism.

Modules complete in this genome
* Formaldehyde assimilation, ribulose monophosphate pathway (M00345)
